iNJ661m_SBML_xml (wbryant/incognito): Valine Leucine and Isoleucine Metabolism
Organism: Mycobacterium tuberculosis H37Rv
14 reactions and 12 genes.

1. 2 aceto 2 hydroxybutanoate synthase (ACHBS), EC 2.2.1.6
   2-Oxobutanoate + H + Pyruvate → S-2-Aceto-2-hydroxybutanoate + CO2  (cytoplasm)

2. ketol acid reductoisomerase 2 Aceto 2 hydroxybutanoate (KARA2i)
   S-2-Aceto-2-hydroxybutanoate + H + Nicotinamide-adenine-dinucleotide-phosphate-reduced → R-2-3-Dihydroxy-3-methylpentanoate + Nicotinamide-adenine-dinucleotide-phosphate  (cytoplasm)
   Genes: ilvC

3. Dihydroxy acid dehydratase 2 3 dihydroxy 3 methylpentanoate (DHAD2), EC 4.2.1.9
   R-2-3-Dihydroxy-3-methylpentanoate → S-3-Methyl-2-oxopentanoate + H2O  (cytoplasm)

4. isoleucine transaminase (ILETA), EC 2.6.1.42
   2-Oxoglutarate + L-Isoleucine ⇌ S-3-Methyl-2-oxopentanoate + L-Glutamate  (cytoplasm)
   Genes: ilvE

5. leucine transaminase (LEUTA), EC 2.6.1.42, 2.6.1.6, 2.6.1.67
   2-Oxoglutarate + L-Leucine ⇌ 4-Methyl-2-oxopentanoate + L-Glutamate  (cytoplasm)
   Genes: ilvE

6. valine transaminase (VALTA), EC 2.6.1.42, 2.6.1.6
   2-Oxoglutarate + L-Valine ⇌ 3-Methyl-2-oxobutanoate + L-Glutamate  (cytoplasm)
   Genes: ilvE

7. 2 isopropylmalate synthase (IPPS), EC 2.3.3.13
   3-Methyl-2-oxobutanoate + Acetyl-CoA + H2O → 3-Carboxy-3-hydroxy-4-methylpentanoate + Coenzyme-A + H  (cytoplasm)
   Genes: leuA

8. 2 isopropylmalate hydratase (IPPMIb), EC 4.2.1.33
   2-Isopropylmaleate + H2O ⇌ 3-Carboxy-3-hydroxy-4-methylpentanoate  (cytoplasm)
   Genes: leuD and leuC

9. acetolactate synthase (ACLS), EC 2.2.1.6
   H + 2 Pyruvate → S-2-Acetolactate + CO2  (cytoplasm)
   Genes: (ilvG and ilvN) or (ilvN and ilvX) or (ilvN and ilvB1) or (ilvN and ilvB2) or (ilvN and ilvX)

10. acetohydroxy acid isomeroreductase (KARA1i)
   S-2-Acetolactate + H + Nicotinamide-adenine-dinucleotide-phosphate-reduced → R-2-3-Dihydroxy-3-methylbutanoate + Nicotinamide-adenine-dinucleotide-phosphate  (cytoplasm)
   Genes: ilvC

11. dihydroxy acid dehydratase 2 3 dihydroxy 3 methylbutanoate (DHAD1), EC 4.2.1.9
   R-2-3-Dihydroxy-3-methylbutanoate → 3-Methyl-2-oxobutanoate + H2O  (cytoplasm)
   Genes: ilvD

12. 3 isopropylmalate dehydrogenase (IPMD), EC 1.1.1.85
   3-Carboxy-2-hydroxy-4-methylpentanoate + Nicotinamide-adenine-dinucleotide → 3-Carboxy-4-methyl-2-oxopentanoate + H + Nicotinamide-adenine-dinucleotide-reduced  (cytoplasm)
   Genes: leuB

13. 2 Oxo 4 methyl 3 carboxypentanoate decarboxylation (OMCDC), EC 1.1.1.85
   3-Carboxy-4-methyl-2-oxopentanoate + H → 4-Methyl-2-oxopentanoate + CO2  (cytoplasm)

14. 3 isopropylmalate dehydratase (IPPMIa), EC 4.2.1.33
   3-Carboxy-2-hydroxy-4-methylpentanoate ⇌ 2-Isopropylmaleate + H2O  (cytoplasm)
   Genes: leuD and leuC